succinate to cytochrome bo oxidase electron transfer in an organism or community that the file does not name
Subsystem of Leptolyngbya_sp.O-77 (paromita98/RECONSTRUCTION-OF-GENOME-SCALE-METABOLIC-MODEL), a genome-scale metabolic model of an organism or community that the file does not name. It holds 6 reactions and 2 genes.

- Fumarate + Menaquinol 8 -> Succinate + Menaquinone 8 in the cytosol. fumarate reductase (EC 1.3.5.1), encoded by NZ_AP017367_1_1812953_1811457.
- Succinate + Ubiquinone-8 -> Fumarate + Ubiquinol-8 in the cytosol. fumarate reductase complex (i.e. FRD, involved in anaerobic respiration, repressed in aerobic respiration) (EC 1.3.5.1), encoded by NZ_AP017367_1_2051382_2053028.
- Fumarate + 2-Demethylmenaquinol 8 -> Succinate + 2-Demethylmenaquinone 8 in the cytosol. fumarate reductase (EC 1.3.5.1), encoded by NZ_AP017367_1_1812953_1811457.
- Succinate + Ubiquinone-6 -> Fumarate + Ubiquinol-6 in the cytosol. Succinic dehydrogenase (EC 1.3.5.1), encoded by NZ_AP017367_1_2051382_2053028.
- Fumarate [cytosol] + mql7 [extracellular space] <-> Succinate [cytosol] + Menaquinone 7 [extracellular space]. succinate dehydrogenase (menaquinol 7:0 proton) (EC 1.3.5.1), encoded by NZ_AP017367_1_1812953_1811457.
- Fumarate [cytosol] + methymenaquinol 7 [extracellular space] -> Succinate [cytosol] + methylmenaquinone 7 [extracellular space]. succinate dehydrogenase (methylmenaquinol 7: 0proton) (EC 1.3.5.1), encoded by NZ_AP017367_1_1812953_1811457.